De Novo Triacylglycerol Biosynthesis TG(16:1(9Z)/22:1(13Z)/22:5(7Z,10Z,13Z,16Z,19Z)) (SMP0021420, PW022295)

Organism: Homo sapiens
Category: Metabolite Pathway / Metabolic

Summary
A triglyceride (TG, triacylglycerol, TAG, or triacylglyceride) is an ester derived from glycerol and three fatty acids. Triglycerides are the main constituents of body fat in humans and other animals, as well as vegetable fat. They are also present in the blood to enable the bidirectional transference of adipose fat and blood glucose from the liver, and are a major component of human skin oils. (Wikipedia) De novo biosynthesis of triglycerides is also known as the phosphatidic acid pathway, and it is mainly associated with the liver and adipose tissue. All membrane-localized enzymes are coloured dark green in the image. First, dihydroxyacetone phosphate (or glycerone phosphate) from glycolysis is used by the cytosolic enzyme glycerol-3-phosphate dehydrogenase [NAD(+)] to synthesize sn-glycerol 3-phosphate. Second, the mitochondrial outer membrane enzyme glycerol-3-phosphate acyltransferase esterifies an acyl-group to the sn-1 position of sn-glycerol 3-phosphate to form 1-acyl-sn-glycerol 3-phosphate (lysophosphatidic acid or LPA). The next three steps are localized to the endoplasmic reticulum membrane. The enzyme 1-acyl-sn-glycerol-3-phosphate acyltransferase converts LPA into phosphatidic acid (1,2-diacyl-sn-glycerol 3-phosphate) by esterifying an acyl-group to the sn-2 position of the glycerol backbone. Next, magnesium-dependent phosphatidate phosphatase catalyzes the conversion of phosphatidic acid into diacylglycerol. Last, the enzyme diacylglycerol O-acyltransferase synthesizes triacylglycerol from diacylglycerol and a fatty acyl-CoA.

Steps
1. NADH + Dihydroxyacetone phosphate + Hydrogen Ion => NAD + Glycerol 3-phosphate; enzyme: Glycerol-3-phosphate dehydrogenase [NAD(+)], cytoplasmic (GPD1)
2. Palmitoleyl-CoA + Glycerol 3-phosphate => Coenzyme A + LPA(16:1(9Z)/0:0); enzyme: Glycerol-3-phosphate acyltransferase 1, mitochondrial (GPAM)
3. LPA(16:1(9Z)/0:0) + Erucoyl-CoA => Coenzyme A + PA(16:1(9Z)/22:1(13Z)); enzyme: 1-acyl-sn-glycerol-3-phosphate acyltransferase alpha (AGPAT1)
4. Water + PA(16:1(9Z)/22:1(13Z)) => DG(16:1(9Z)/22:1(13Z)/0:0) + Phosphate; enzyme: Phosphatidate phosphatase LPIN1 (LPIN1)
5. Clupanodonoyl-CoA + DG(16:1(9Z)/22:1(13Z)/0:0) => Coenzyme A + TG(16:1(9Z)/22:1(13Z)/22:5(7Z,10Z,13Z,16Z,19Z)); enzyme: Diacylglycerol O-acyltransferase 1 (DGAT1)

Linked pathways
Glycolysis via Dihydroxyacetone phosphate

Proteins
Glycerol-3-phosphate acyltransferase 1, mitochondrial (GPAM, Q9HCL2); Glycerol-3-phosphate dehydrogenase [NAD(+)], cytoplasmic (GPD1, P21695); 1-acyl-sn-glycerol-3-phosphate acyltransferase alpha (AGPAT1, Q99943); Diacylglycerol O-acyltransferase 1 (DGAT1, O75907); Phosphatidate phosphatase LPIN1 (LPIN1, Q14693)

Metabolites
Clupanodonoyl-CoA; Coenzyme A; DG(16:1(9Z)/22:1(13Z)/0:0); Dihydroxyacetone phosphate; Erucoyl-CoA; Glycerol 3-phosphate; Hydrogen Ion; LPA(16:1(9Z)/0:0); NAD; NADH; PA(16:1(9Z)/22:1(13Z)); Palmitoleyl-CoA; Phosphate; TG(16:1(9Z)/22:1(13Z)/22:5(7Z,10Z,13Z,16Z,19Z)); Water

References
PMID 18238778, PMID 21873652, PMID 16214399, PMID 8944226, PMID 24549054, PMID 7772607, PMID 14702039, PMID 17974005